One subsystem of AGORA2 Escherichia coli P0305260 3, a genome-scale metabolic model of Escherichia coli P0305260 3, version 2.01: 3 reactions and 2 genes.

1. 6, 7-Dihydropteridine Reductase, EC 1.5.1.34
   6,7-dihydrobiopterin + H+ + NADH => NAD+ + 5,6,7,8-tetrahydrobiopterin  (cytosol)
   Genes: ECP03052603_RS03280

2. GTP Cyclohydrolase I, EC 3.5.4.16
   GTP + H2O => 7,8-dihydroneopterin 3-triphosphate(4-) + Formate + H+  (cytosol)
   Genes: 1116192.3.2326_1.peg

3. NADPH:6, 7-Dihydropteridine Oxidoreductase Ec:1.5.1.34
   6,7-dihydrobiopterin + H+ + NADPH => NADP+ + 5,6,7,8-tetrahydrobiopterin  (cytosol)
   Genes: ECP03052603_RS03280

Subsystem: Tetrahydrobiopterin metabolism